Pathway: Cationic antimicrobial peptide (CAMP) resistance - Acinetobacter baumannii AC29
KEGG pathway abw01503
Organism: Acinetobacter baumannii AC29 (Prokaryotes > Bacteria > other Gammaproteobacteria > Acinetobacter)
Derived from the reference map by orthology, which does not show that the pathway is active here.
Class: Human Diseases > Drug resistance: antimicrobial

Cationic antimicrobial peptides (CAMPs) play an important role in host defense against microbial infection and are key components of the innate immune response. These are found among all classes of life ranging from prokaryotes to humans. In addition to the natural peptides, thousands of synthetic variants have been produced. CAMPs weaken the integrity of the bacterial inner and outer membranes and subsequently kill bacterial cells. On the other hand, bacteria have developed a number of mechanisms against CAMPs. These resistance mechanisms include decreased affinity to CAMPs by substitution of anionic cell surface constituents with cationic molecules; biosynthesis and crosslinking of cell envelope components; external trapping mechanisms that bind or neutralize the CAMPs by direct secretion of proteins, or the release of CAMPs binding molecules from the host cell surface; membrane efflux pumps; and production of peptidases.

Interactions and regulation (reference wiring, genes placed by orthology):
  Key: -> activation, -| inhibition, => induced expression, =| repressed expression, --- binding, -+- dissociation, ..> indirect effect, -/- lost interaction, ... state change.
  BL01_05245 [acrA] --- BL01_05690 [acrB]/BL01_05250 [acrB]
  the complex of BL01_05245 [acrA] + BL01_05690 [acrB]/BL01_05250 [acrB] --- BL01_17805 [tolC]
  BL01_04305 [lpxA] -> KDO2-lipid A

Genes:
  BL01_12130: hypothetical protein [K03760; EC 2.7.8.43]
  BL01_05330: lipid A phosphoethanolamine transferase [K03760; EC 2.7.8.43]
  BL01_06190: serine protease [K04771; EC 3.4.21.107]
  BL01_01535: DSBA oxidoreductase [K03673; EC 1.8.4.15]
  BL01_14840: peptidylprolyl isomerase [K03767; EC 5.2.1.8]
  BL01_05245: hemolysin D [K03585]
  BL01_05690: multidrug transporter [K18138]
  BL01_05250: multidrug transporter [K18138]
  BL01_17805: RND transporter [K12340]
  BL01_04305: UDP-N-acetylglucosamine acyltransferase [K00677; EC 2.3.1.129]
